One subsystem of Achromobacter xylosoxidans GCA_013282255.1 (cristalzucsd/Achromobacter_xylosoxidans), a genome-scale metabolic model of Achromobacter xylosoxidans: 35 reactions and 32 genes.
The model file names no subsystems; reactions are grouped by the subsystem or pathway that their identifiers have in BiGG, VMH, KEGG or MetaCyc, so a group may be only a fragment of its pathway.

reaction | equation | compartment | EC | gene rule | PMID
Acetylornithine deacetylase | N2-Acetyl-L-ornithine + H2O -> Acetate + Ornithine | cytoplasm | 3.5.1.16, 3.5.1.14 | G_QKI75827__46__1 or G_QKI76251__46__1 | -
Ornithine carbamoyltransferase | Carbamoyl phosphate + Ornithine <-> L-Citrulline + H+ + Phosphate | cytoplasm | 2.1.3.3 | G_QKI77470__46__1 | -
Argininosuccinate synthase | L-Citrulline + L-Aspartate + ATP -> H+ + N(omega)-(L-Arginino)succinate + Diphosphate + AMP | cytoplasm | 6.3.4.5 | G_QKI77465__46__1 | -
Argininosuccinate lyase | N(omega)-(L-Arginino)succinate <-> L-Arginine + Fumarate | cytoplasm | 4.3.2.1 | G_QKI77910__46__1 or G_QKI75048__46__1 | -
Arginine decarboxylase | H+ + L-Arginine -> Agmatine + CO2 | cytoplasm | 4.1.1.19 | G_QKI74990__46__1 | -
Agmatinase | H2O + Agmatine -> Urea + Putrescine | cytoplasm | 3.5.3.11 | G_QKI75977__46__1 | -
Putrescine Transaminase | 2-Oxoglutarate + Putrescine -> 4-Aminobutanal + L-Glutamate | cytoplasm | 2.6.1.29, 2.6.1.82 | G_QKI77471__46__1 | -
Aminobutyraldehyde dehydrogenase | 4-Aminobutanal + NAD+ + H2O -> 2 H+ + 4-Aminobutanoate + NADH | cytoplasm | 1.2.1.19, 1.2.1.3, 1.2.1.- | G_QKI77528__46__1 | -
4-aminobutyrate transaminase | 2-Oxoglutarate + 4-Aminobutanoate -> L-Glutamate + Succinic semialdehyde | cytoplasm | 2.6.1.19 | G_QKI74086__46__1 | -
Acetylornithine transaminase | 2-Oxoglutarate + N2-Acetyl-L-ornithine <-> N-Acetyl-L-glutamate 5-semialdehyde + L-Glutamate | cytoplasm | 2.6.1.11 | G_QKI75778__46__1 or G_QKI77471__46__1 | -
N-acetyl-g-glutamyl-phosphate reductase | N-Acetyl-L-glutamate 5-semialdehyde + Phosphate + NADP+ <-> H+ + NADPH + N-Acetyl-L-glutamyl 5-phosphate | cytoplasm | 1.2.1.38 | G_QKI76344__46__1 or G_QKI78492__46__1 or G_QKI78492__46__1 | -
N-acetylglutamate synthase | Acetyl-CoA + L-Glutamate -> H+ + N-Acetyl-L-glutamate + CoA | cytoplasm | 2.3.1.1 | G_QKI77493__46__1 or G_QKI77493__46__1 | -
Acetylglutamate kinase | ATP + N-Acetyl-L-glutamate -> ADP + N-Acetyl-L-glutamyl 5-phosphate | cytoplasm | 2.7.2.8 | G_QKI75422__46__1 | -
Glutamate 5-kinase | ATP + L-Glutamate -> ADP + L-Glutamate 5-phosphate | cytoplasm | 2.7.2.11 | G_QKI75347__46__1 | -
Glutamate-5-semialdehyde dehydrogenase | H+ + NADPH + L-Glutamate 5-phosphate -> Phosphate + NADP+ + L-Glutamate 5-semialdehyde | cytoplasm | 1.2.1.41 | G_QKI74377__46__1 | -
L-glutamate 5-semialdehyde dehydratase (spontaneous) | L-Glutamate 5-semialdehyde -> H+ + 1-Pyrroline-5-carboxylate + H2O | cytoplasm | - | none (spontaneous) | -
Pyrroline-5-carboxylate reductase | 2 H+ + 1-Pyrroline-5-carboxylate + NADPH -> NADP+ + L-Proline | cytoplasm | 1.5.1.2 | G_QKI78260__46__1 or G_QKI75235__46__1 | -
Proline dehydrogenase (q8) | Ubiquinone-8 + L-Proline -> H+ + Ubiquinol-8 + 1-Pyrroline-5-carboxylate | cytoplasm | - | G_QKI79191__46__1 | -
1-pyrroline-5-carboxylate dehydrogenase | NAD+ + 1-Pyrroline-5-carboxylate + 2 H2O -> H+ + L-Glutamate + NADH | cytoplasm | 1.5.1.12, 1.2.1.88 | G_QKI79191__46__1 | -
Succinate-semialdehyde dehydrogenase (NAD) | NAD+ + H2O + Succinic semialdehyde -> 2 H+ + Succinate + NADH | cytoplasm | 1.2.1.16, 1.2.1.24 | G_QKI74087__46__1 | -
Succinate-semialdehyde dehydrogenase (NADP) | NADP+ + H2O + Succinic semialdehyde -> 2 H+ + Succinate + NADPH | cytoplasm | 1.2.1.79, 1.2.1.16 | G_QKI74087__46__1 | -
Gamma-hydroxybutyrate dehydrogenase (NADH) | H+ + NADH + Succinic semialdehyde <-> Gamma-hydroxybutyrate + NAD+ | cytoplasm | 1.1.1.61 | G_QKI78050__46__1 | -
Spermidine synthase | S-Adenosylmethioninamine + Putrescine -> H+ + 5-Methylthioadenosine + Spermidine | cytoplasm | 2.5.1.16 | G_QKI74332__46__1 | -
Spermidine acetyltransferase | Acetyl-CoA + Spermidine -> H+ + N1-Acetylspermidine + CoA | cytoplasm | 2.3.1.57 | G_QKI77897__46__1 | -
Spermidine acetyltransferase (N8) | Acetyl-CoA + Spermidine -> H+ + N8-Acetylspermidine + CoA | cytoplasm | 2.6.1.29, 2.3.1.57 | G_QKI77897__46__1 | -
Glutathionylspermidine synthetase | Reduced glutathione + ATP + Spermidine -> H+ + ADP + Phosphate + Glutathionylspermidine | cytoplasm | 6.3.1.8, 6.3.1.9 | G_QKI76200__46__1 | -
Glutathionylspermidine amidase | Glutathionylspermidine + H2O -> Reduced glutathione + Spermidine | cytoplasm | 3.5.1.-, 3.5.1.78 | G_QKI76200__46__1 | -
Ornithine Decarboxylase | H+ + Ornithine -> Putrescine + CO2 | cytoplasm | 4.1.1.17 | G_QKI74990__46__1 | -
Succinylornithine transaminase | 2-Oxoglutarate + N2-Succinyl-L-ornithine -> N2-Succinyl-L-glutamate 5-semialdehyde + L-Glutamate | cytoplasm | 2.6.1.81 | G_QKI75778__46__1 | -
Succinylglutamic semialdehyde dehydrogenase | N2-Succinyl-L-glutamate 5-semialdehyde + NAD+ + H2O -> 2 H+ + N2-Succinyl-L-glutamate + NADH | cytoplasm | 1.2.1.71 | G_QKI76010__46__1 | -
Carbamoyl-phosphate synthase (glutamine-hydrolysing) | 2 ATP + L-Glutamine + Bicarbonate + H2O -> 2 H+ + 2 ADP + Phosphate + L-Glutamate + Carbamoyl phosphate | cytoplasm | 6.3.5.5 | G_QKI74468__46__1 and G_QKI74469__46__1 | -
Arginine decarboxylase | H+ + L-Arginine -> Agmatine + CO2 | periplasm | 4.1.1.19 | G_QKI74990__46__1 | -
Aminopeptidase (pro-gly) | L-Prolinylglycine + H2O -> Glycine + L-Proline | cytoplasm | - | G_QKI77394__46__1 or G_QKI77116__46__1 | -
Adenosylmethionine decarboxylase | H+ + S-Adenosyl-L-methionine -> S-Adenosylmethioninamine + CO2 | cytoplasm | 4.1.1.50 | G_QKI74327__46__1 | -
Aminopropylcadaverine synthase | 1,5-Diaminopentane + S-Adenosylmethioninamine -> H+ + 5-Methylthioadenosine + N-3-aminopropyl-1,5-diaminopentane | cytoplasm | 2.5.1.16 | G_QKI74332__46__1 | -

Subsystem: Arginine and proline metabolism